Methionine Metabolism in an organism or community that the file does not name
Subsystem of ModelinRefCondition_dhf_c (bgoli/cbmpy-dev), a genome-scale metabolic model of an organism or community that the file does not name. It holds 5 reactions.
The model file names no subsystems; reactions are grouped by the subsystem or pathway that their identifiers have in BiGG, VMH, KEGG or MetaCyc, so a group may be only a fragment of its pathway.

1. homoserine O-trans-acetylase (HSERTA), EC 2.3.1.31
   Acetyl-CoA + L-Homoserine => CoA + O Acetyl L homoserine  (cytosol)

2. adenosylhomocysteinase (AHCi), EC 3.3.1.1
   H2O + S-Adenosyl-L-homocysteine => Adenosine + L-Homocysteine  (cytosol)

3. methionine synthase irreversible (METS), EC 2.1.1.13
   L-Homocysteine + 5-Methyltetrahydrofolate => H+ + 5,6,7,8-Tetrahydrofolate + L-Methionine  (cytosol)

4. methionine adenosyltransferase (METAT), EC 2.5.1.6
   ATP + H2O + L-Methionine => Diphosphate + Phosphate + S-Adenosyl-L-methionine  (cytosol)

5. cystathionine b-lyase (CYSTL), EC 4.4.1.8
   H2O + L-Cystathionine => Pyruvate + L-Homocysteine + Ammonium  (cytosol)